Xylene degradation - Streptococcus thermophilus ASCC 1275
KEGG pathway sthe00622
Organism: Streptococcus thermophilus ASCC 1275 (Prokaryotes > Bacteria > Bacilli > Streptococcus)
The steps and any description are KEGG's general ones. This genome's genes are matched to them by orthology.
Only part of this genome's gene assignments is listed here.
Class: Metabolism > Xenobiotics biodegradation and metabolism

## Reactions
  4-Methylcatechol => 2-Hydroxy-5-methyl-cis,cis-muconic semialdehyde. 4-Methylcatechol + Oxygen <=> 2-Hydroxy-5-methyl-cis,cis-muconic semialdehyde (R05295, EC 1.13.11.2). Catalysed by catechol 2,3-dioxygenase: T303_07650.
  2-Hydroxy-5-methyl-cis,cis-muconate <=> 2-Oxo-5-methyl-cis-muconate (R05389, EC 5.3.2.6). Catalysed by 4-oxalocrotonate tautomerase: T303_06490.
  2,3-Dihydroxytoluene => 2-Hydroxy-6-keto-2,4-heptadienoate. 2,3-Dihydroxytoluene + Oxygen <=> 2-Hydroxy-6-keto-2,4-heptadienoate (R04089, EC 1.13.11.2). Catalysed by catechol 2,3-dioxygenase: T303_07650.
